One subsystem of KBase model GCF_000270145.1, a genome-scale metabolic model of Streptococcus gallolyticus subsp. gallolyticus ATCC 43143: 10 reactions and 11 genes.
The model file names no subsystems; reactions are grouped by the subsystem or pathway that their identifiers have in BiGG, VMH, KEGG or MetaCyc, so a group may be only a fragment of its pathway.

reaction | equation | compartment | EC | gene rule | PMID
5-Amino-2-oxopentanoate:2-oxoglutarate aminotransferase | 2-Oxoglutarate + L-histidinol-phosphate <=> L-Glutamate + imidazole acetol-phosphate | cytosol | 2.6.1.9 | SGGB_RS04420 and SGGB_RS07545 | -
1-(5-phospho-D-ribosyl)-ATP:diphosphate phospho-alpha-D-ribosyl-transferase | ATP + PRPP => PPi + H+ + Phosphoribosyl-ATP | cytosol | 2.4.2.17 | SGGB_RS07535 or SGGB_RS07540 | -
Phosphoribosyl-ATP pyrophosphohydrolase | H2O + Phosphoribosyl-ATP => PPi + 2 H+ + Phosphoribosyl-AMP | cytosol | 3.6.1.31 | SGGB_RS07495 and SGGB_RS07500 | -
1-(5-phospho-D-ribosyl)-AMP 1,6-hydrolase | H2O + Phosphoribosyl-AMP <=> phosphoribosylformiminoaicar-phosphate | cytosol | 3.5.4.19 | SGGB_RS07495 and SGGB_RS07500 | -
N-(5'-Phospho-D-ribosylformimino)-5-amino-1- (5''-phospho-D-ribosyl)-4-imidazolecarboxamide ketol-isomerase | H+ + phosphoribosylformiminoaicar-phosphate <=> phosphoribulosylformimino-AICAR-phosphate | cytosol | 5.3.1.16 | SGGB_RS07510 | -
Imidazole-glycerol-3-phosphate synthase | L-Glutamine + phosphoribulosylformimino-AICAR-phosphate => L-Glutamate + 2 H+ + D-erythro-imidazol-glycerol-phosphate + AICAR | cytosol | 2.4.2.-, 4.1.3.-, 4.3.2.10 | SGGB_RS07505 and SGGB_RS07515 | -
D-erythro-1-(Imidazol-4-yl)glycerol 3-phosphate hydro-lyase | D-erythro-imidazol-glycerol-phosphate => H2O + imidazole acetol-phosphate | cytosol | 4.2.1.19 | SGGB_RS07520 | -
L-Histidinol-phosphate phosphohydrolase | H2O + L-histidinol-phosphate => Phosphate + L-Histidinol | cytosol | 3.1.3.15 | - | -
L-Histidinol:NAD+ oxidoreductase | NAD + L-Histidinol <=> NADH + H+ + L-Histidinal | cytosol | 1.1.1.23 | SGGB_RS07530 | -
L-Histidinal:NAD+ oxidoreductase | H2O + NAD + L-Histidinal => NADH + 2 H+ + L-Histidine | cytosol | 1.1.1.23 | SGGB_RS07530 | -

Subsystem: Histidine metabolism